A KEGG organism pathway
Organism: Limnohabitans sp. YIMB22184 (Prokaryotes > Bacteria > Betaproteobacteria > Limnohabitans)
The steps and any description are KEGG's general ones. This genome's genes are matched to them by orthology.
Only part of this genome's gene assignments is listed here.

Reactions:
* Acetyl-[acyl-carrier protein] + Malonyl-[acyl-carrier protein] => Acetoacetyl-[acp]. Acetyl-[acyl-carrier protein] + Malonyl-[acyl-carrier protein] <=> Acetoacetyl-[acp] + CO2 + Acyl-carrier protein (R04355, EC 2.3.1.179). Catalysed by 3-oxoacyl-[acyl-carrier-protein] synthase II: fabF (ACHEXL_09720).
* But-2-enoyl-[acyl-carrier protein] => Butyryl-[acp]. Butyryl-[acp] + NAD+ <=> But-2-enoyl-[acyl-carrier protein] + NADH + H+ (R04429, EC 1.3.1.9). Catalysed by enoyl-[acyl-carrier protein] reductase I: fabI (ACHEXL_06995).
* But-2-enoyl-[acyl-carrier protein] => Butyryl-[acp]. Butyryl-[acp] + NADP+ <=> But-2-enoyl-[acyl-carrier protein] + NADPH + H+ (R04430, EC 1.3.1.10). Catalysed by enoyl-[acyl-carrier protein] reductase I: fabI.
* Butyryl-[acp] + Malonyl-[acyl-carrier protein] => 3-Oxohexanoyl-[acp]. Butyryl-[acp] + Malonyl-[acyl-carrier protein] <=> 3-Oxohexanoyl-[acp] + CO2 + Acyl-carrier protein (R04952, EC 2.3.1.179). Catalysed by 3-oxoacyl-[acyl-carrier-protein] synthase II: fabF.
* trans-Hex-2-enoyl-[acp] => Hexanoyl-[acp]. Hexanoyl-[acp] + NAD+ <=> trans-Hex-2-enoyl-[acp] + NADH + H+ (R04955, EC 1.3.1.9). Catalysed by enoyl-[acyl-carrier protein] reductase I: fabI.
* trans-Hex-2-enoyl-[acp] => Hexanoyl-[acp]. Hexanoyl-[acp] + NADP+ <=> trans-Hex-2-enoyl-[acp] + NADPH + H+ (R04956, EC 1.3.1.10). Catalysed by enoyl-[acyl-carrier protein] reductase I: fabI.
* Hexanoyl-[acp] + Malonyl-[acyl-carrier protein] => 3-Oxooctanoyl-[acp]. Hexanoyl-[acp] + Malonyl-[acyl-carrier protein] <=> 3-Oxooctanoyl-[acp] + CO2 + Acyl-carrier protein (R04957, EC 2.3.1.179). Catalysed by 3-oxoacyl-[acyl-carrier-protein] synthase II: fabF.
* trans-Oct-2-enoyl-[acp] => Octanoyl-[acp]. Octanoyl-[acp] + NAD+ <=> trans-Oct-2-enoyl-[acp] + NADH + H+ (R04958, EC 1.3.1.9). Catalysed by enoyl-[acyl-carrier protein] reductase I: fabI.
* trans-Oct-2-enoyl-[acp] => Octanoyl-[acp]. Octanoyl-[acp] + NADP+ <=> trans-Oct-2-enoyl-[acp] + NADPH + H+ (R04959, EC 1.3.1.10). Catalysed by enoyl-[acyl-carrier protein] reductase I: fabI.
* Octanoyl-[acp] + Malonyl-[acyl-carrier protein] => 3-Oxodecanoyl-[acp]. Octanoyl-[acp] + Malonyl-[acyl-carrier protein] <=> 3-Oxodecanoyl-[acp] + CO2 + Acyl-carrier protein (R04960, EC 2.3.1.179). Catalysed by 3-oxoacyl-[acyl-carrier-protein] synthase II: fabF.
* trans-Dec-2-enoyl-[acp] => Decanoyl-[acp]. Decanoyl-[acp] + NAD+ <=> trans-Dec-2-enoyl-[acp] + NADH + H+ (R04961, EC 1.3.1.9). Catalysed by enoyl-[acyl-carrier protein] reductase I: fabI.
* trans-Dec-2-enoyl-[acp] => Decanoyl-[acp]. Decanoyl-[acp] + NADP+ <=> trans-Dec-2-enoyl-[acp] + NADPH + H+ (R04962, EC 1.3.1.10). Catalysed by enoyl-[acyl-carrier protein] reductase I: fabI.
* Decanoyl-[acp] + Malonyl-[acyl-carrier protein] => 3-Oxododecanoyl-[acp]. Decanoyl-[acp] + Malonyl-[acyl-carrier protein] <=> 3-Oxododecanoyl-[acp] + CO2 + Acyl-carrier protein (R04963, EC 2.3.1.179). Catalysed by 3-oxoacyl-[acyl-carrier-protein] synthase II: fabF.
* trans-Dodec-2-enoyl-[acp] => Dodecanoyl-[acyl-carrier protein]. Dodecanoyl-[acyl-carrier protein] + NAD+ <=> trans-Dodec-2-enoyl-[acp] + NADH + H+ (R04724, EC 1.3.1.9). Catalysed by enoyl-[acyl-carrier protein] reductase I: fabI.
* trans-Dodec-2-enoyl-[acp] => Dodecanoyl-[acyl-carrier protein]. Dodecanoyl-[acyl-carrier protein] + NADP+ <=> trans-Dodec-2-enoyl-[acp] + NADPH + H+ (R04725, EC 1.3.1.10). Catalysed by enoyl-[acyl-carrier protein] reductase I: fabI.
* Dodecanoyl-[acyl-carrier protein] + Malonyl-[acyl-carrier protein] => 3-Oxotetradecanoyl-[acp]. Dodecanoyl-[acyl-carrier protein] + Malonyl-[acyl-carrier protein] <=> 3-Oxotetradecanoyl-[acp] + CO2 + Acyl-carrier protein (R04726, EC 2.3.1.179). Catalysed by 3-oxoacyl-[acyl-carrier-protein] synthase II: fabF.
* trans-Tetradec-2-enoyl-[acp] => Tetradecanoyl-[acp]. Tetradecanoyl-[acp] + NAD+ <=> trans-Tetradec-2-enoyl-[acp] + NADH + H+ (R04966, EC 1.3.1.9). Catalysed by enoyl-[acyl-carrier protein] reductase I: fabI.
* trans-Tetradec-2-enoyl-[acp] => Tetradecanoyl-[acp]. Tetradecanoyl-[acp] + NADP+ <=> trans-Tetradec-2-enoyl-[acp] + NADPH + H+ (R04967, EC 1.3.1.10). Catalysed by enoyl-[acyl-carrier protein] reductase I: fabI.
* Tetradecanoyl-[acp] + Malonyl-[acyl-carrier protein] => 3-Oxohexadecanoyl-[acp]. Tetradecanoyl-[acp] + Malonyl-[acyl-carrier protein] <=> 3-Oxohexadecanoyl-[acp] + CO2 + Acyl-carrier protein (R04968, EC 2.3.1.179). Catalysed by 3-oxoacyl-[acyl-carrier-protein] synthase II: fabF.
* trans-Hexadec-2-enoyl-[acp] => Hexadecanoyl-[acp]. Hexadecanoyl-[acp] + NAD+ <=> trans-Hexadec-2-enoyl-[acp] + NADH + H+ (R04969, EC 1.3.1.9). Catalysed by enoyl-[acyl-carrier protein] reductase I: fabI.
* trans-Hexadec-2-enoyl-[acp] => Hexadecanoyl-[acp]. Hexadecanoyl-[acp] + NADP+ <=> trans-Hexadec-2-enoyl-[acp] + NADPH + H+ (R04970, EC 1.3.1.10). Catalysed by enoyl-[acyl-carrier protein] reductase I: fabI.
* Acetyl-CoA => Malonyl-CoA. ATP + Acetyl-CoA + HCO3- <=> ADP + Orthophosphate + Malonyl-CoA (R00742, EC 6.4.1.2). Catalysed by acetyl-CoA carboxylase, biotin carboxylase subunit: accC (ACHEXL_11005); acetyl-CoA carboxylase carboxyl transferase subunit beta: accD (ACHEXL_09640).
* Hexadecanoyl-[acp] => 3-Oxostearoyl-[acp]. Hexadecanoyl-[acp] + Malonyl-[acyl-carrier protein] <=> 3-Oxostearoyl-[acp] + Acyl-carrier protein + CO2 (R07762, EC 2.3.1.179). Catalysed by 3-oxoacyl-[acyl-carrier-protein] synthase II: fabF.
* (2E)-Octadecenoyl-[acp] => Octadecanoyl-[acyl-carrier protein]. (2E)-Octadecenoyl-[acp] + NADH + H+ <=> Octadecanoyl-[acyl-carrier protein] + NAD+ (R07765, EC 1.3.1.9). Catalysed by enoyl-[acyl-carrier protein] reductase I: fabI.

Name of this pathway: Fatty acid metabolism - Limnohabitans sp. YIMB22184
KEGG pathway liy01212
Class: Pathway map
